SRR9222247.asm1 (Gibbons-Lab/2021_microbiome_course_data): Selenoamino acid metabolism
Organism: an organism or community that the file does not name
4 reactions and 2 genes.
The model file names no subsystems; reactions are grouped by the subsystem or pathway that their identifiers have in BiGG, VMH, KEGG or MetaCyc, so a group may be only a fragment of its pathway.

1. Selenate adenylyltransferase, EC 2.7.7.4
   ATP + H+ + Selenate => Adenylylselenate + Diphosphate  (cytosol)

2. Adenylyl-selenate kinase, EC 2.7.1.25
   Adenylylselenate + ATP => 3'-Phosphoadenylylselenate + ADP + H+  (cytosol)

3. O3-Acetyl-L-serine acetate-lyase (adding hydrogen sulfide), cytosol, EC 2.5.1.47
   O-Acetyl-L-serine + Selenide => Acetate + Selenocysteine  (cytosol)
   Genes: k79_77_43

4. Selenocysteine lyase (nadph)
   Nicotinamide adenine dinucleotide phosphate - reduced + Selenocysteine => L-Alanine + Nicotinamide adenine dinucleotide phosphate + Selenide  (cytosol)
   Genes: k79_48_30

Genes: k79_77_43, k79_48_30